De Novo Triacylglycerol Biosynthesis TG(i-20:0/i-15:0/13:0) (PW165840)

Organism: Bos taurus
Category: Metabolic
Propagated by homology from PW041352

Description
A triglyceride (TG, triacylglycerol, TAG, or triacylglyceride) is an ester derived from glycerol and three fatty acids. Triglycerides are the main constituents of body fat in humans and other animals, as well as vegetable fat. They are also present in the blood to enable the bidirectional transference of adipose fat and blood glucose from the liver, and are a major component of human skin oils. (Wikipedia) De novo biosynthesis of triglycerides is also known as the phosphatidic acid pathway, and it is mainly associated with the liver and adipose tissue. All membrane-localized enzymes are coloured dark green in the image. First, dihydroxyacetone phosphate (or glycerone phosphate) from glycolysis is used by the cytosolic enzyme glycerol-3-phosphate dehydrogenase [NAD(+)] to synthesize sn-glycerol 3-phosphate. Second, the mitochondrial outer membrane enzyme glycerol-3-phosphate acyltransferase esterifies an acyl-group to the sn-1 position of sn-glycerol 3-phosphate to form 1-acyl-sn-glycerol 3-phosphate (lysophosphatidic acid or LPA). The next three steps are localized to the endoplasmic reticulum membrane. The enzyme 1-acyl-sn-glycerol-3-phosphate acyltransferase converts LPA into phosphatidic acid (1,2-diacyl-sn-glycerol 3-phosphate) by esterifying an acyl-group to the sn-2 position of the glycerol backbone. Next, magnesium-dependent phosphatidate phosphatase catalyzes the conversion of phosphatidic acid into diacylglycerol. Last, the enzyme diacylglycerol O-acyltransferase synthesizes triacylglycerol from diacylglycerol and a fatty acyl-CoA.

Proteins
Glycerol-3-phosphate dehydrogenase [NAD(+)], cytoplasmic (GPD1, Q5EA88)

Metabolites
Coenzyme A; DG(i-20:0/i-15:0/0:0); Dihydroxyacetone phosphate; Glycerol 3-phosphate; Hydrogen Ion; Isoeicosanoyl-CoA; Isopentadecanoyl-CoA; LysoPA(i-20:0/0:0); NAD; NADH; PA(i-20:0/i-15:0); Phosphate; TG(i-20:0/i-15:0/13:0); Tridecanoyl-CoA; Water

Reactions among these elements
1. Dihydroxyacetone phosphate + NADH => Glycerol 3-phosphate + NAD; catalysed by Glycerol-3-phosphate dehydrogenase [NAD(+)], cytoplasmic (GPD1)
2. Isoeicosanoyl-CoA + Glycerol 3-phosphate => Coenzyme A + LysoPA(i-20:0/0:0); catalysed by Glycerol-3-phosphate acyltransferase (GNPAT)
3. LysoPA(i-20:0/0:0) + Isopentadecanoyl-CoA => Coenzyme A + PA(i-20:0/i-15:0); catalysed by 1-Acyl-sn-glycerol-3-phosphate acyltransferase (AGPAT1)
4. PA(i-20:0/i-15:0) + Water => DG(i-20:0/i-15:0/0:0) + Phosphate; catalysed by Phosphatidate phosphatase
5. DG(i-20:0/i-15:0/0:0) + Tridecanoyl-CoA => TG(i-20:0/i-15:0/13:0) + Coenzyme A; catalysed by Diacylglycerol O-acyltransferase